Cardiolipin Biosynthesis CL(14:0/16:0/20:0/20:1(13Z)) (SMP0008186, PW009044)

Organism: Saccharomyces cerevisiae
Category: Metabolic

Description:
The biosynthesis of cardiolipin (CL) begins in the endoplasmic reticulum. Glycerone phosphate interacts with an NADPH resulting in the release of NADP and glycerol 3-phosphate. Glycerol 3-phosphate reacts with glycerol-3-phosphate O-acyltransferase resulting in the release of 1-acyl-sn-glycerol 3-phosphate (lysophosphatidic acid or LysoPA). The resulting compound reacts with an acyl-CoA via lysophosphatidate acyltransferase, resulting in the release of a phosphatidic acid (PA or 1,2-diacyl-sn-glycerol 3-phosphate). Phosphatidic acid is transported to the mitochondrial outer membrane. Once in, it gets transported into the mitochondrial inner membrane. The phosphatidic acid reacts with cytidine triphosphate through a phosphatidate cytidyltransferase resulting in the release of a CDP-diacylglycerol (CDP-DG). The resulting compound reacts with a glycerol 3-phosphate through a CDP-diacylglycerol-glycerol-3-phosphate 3-phosphatidyltransferase resulting in the release of cytidine monophosphate and phosphatidylglycerophosphate (PGP). PGP reacts with phosphatidylglycerophosphatase GEP4 resulting in the release of phosphatidylglycerol (PG). PG reacts with a CDP-DG through a cardiolipin synthase resulting in the release of CL and cytidine monophosphate. Cardiolipin remodelling begins with the removal of an acyl chain to form 1-monolysocardiolipin (1-MLCL) via the lipase Cld1p. This is followed by the enzyme Taz1p transferring an acyl chain from a phospholipid (e.g. phosphatidylcholine) to reform cardiolipin.

Reactions and transport:
1. Hydrogen Ion + Glycerone phosphate + NADPH => NADP + Glycerol 3-phosphate
2. (2E)-Hexadecenoyl-CoA + Glycerol 3-phosphate => Coenzyme A + 1-palmitoylglycerol 3-phosphate; enzyme: Glycerol-3-phosphate O-acyltransferase (GPT2, SCT1)
3. Palmityl-CoA + 1-palmitoylglycerol 3-phosphate => Coenzyme A + PA(14:0/16:0); enzyme: oleoyl-CoA: lysophosphatidate acyltransferase (LOA1, ALE1, TGL4, SLC1, TGL5)
4. Transport: PA(14:0/16:0) [Mitochondrial Outer Membrane] => PA(14:0/16:0) [Inner Membrane]; transporter: Ups1/Mdm35p heterodimer (UPS1, MDM35)
5. Transport: PA(14:0/16:0) [Endoplasmic Reticulum] => PA(14:0/16:0) [Mitochondrial Outer Membrane]; transporter: ERMES COMPLEX (MMM1, MDM12, MDM10, MDM34)
6. Cytidine triphosphate + Hydrogen Ion + PA(14:0/16:0) => CDP-DG(14:0/16:0) + Pyrophosphate; enzyme: Phosphatidate cytidylyltransferase (CDS1, TAM41); EC 2.7.7.41
7. CDP-DG(14:0/16:0) + Glycerol 3-phosphate => PGP(14:0/16:0) + Cytidine monophosphate + Hydrogen Ion; enzyme: CDP-diacylglycerol--glycerol-3-phosphate 3-phosphatidyltransferase (PGS1); EC 2.7.8.5
8. PGP(14:0/16:0) + Water => PG(14:0/16:0) + Phosphate; enzyme: Phosphatidylglycerophosphatase GEP4, mitochondrial (GEP4); EC 3.1.3.27
9. CDP-DG(20:0/20:1(13Z)) + PG(14:0/16:0) => Cytidine monophosphate + Hydrogen Ion + CL(14:0/16:0/20:0/20:1(13Z)); enzyme: Cardiolipin synthase (CMP-forming) (CRD1); EC 2.7.8.41
10. CL(14:0/16:0/20:0/20:1(13Z)) => CL(14:0/16:0/20:0/20:1(13Z)) (the change is not specified)
11. CL(14:0/16:0/20:0/20:1(13Z)) => 1-MLCL(0:0/14:0/16:0/20:0); enzyme: lipase Cldp1 (CENPK1137D_3078)
12. 1-MLCL(0:0/14:0/16:0/20:0) => 2-MLCL(14:0/16:0/20:0/0:0)
13. 2-MLCL(14:0/16:0/20:0/0:0) => 2-MLCL(14:0/16:0/20:0/0:0) (the change is not specified)
14. 2-MLCL(14:0/16:0/20:0/0:0) => CL(14:0/16:0/20:0/20:1(13Z)); enzyme: transacylase Taz1p (CENPK1137D_1833)

Proteins:
Glycerol-3-phosphate O-acyltransferase 2 (GPT2, P36148); Glycerol-3-phosphate O-acyltransferase 1 (SCT1, P32784); acyl-CoA:lyso-phospholipid acyltransferase (ALE1, Q08548); Probable 1-acyl-sn-glycerol-3-phosphate acyltransferase (SLC1, P33333); Lipase 4 (TGL4, P36165); Lysophosphatidic acid:oleoyl-CoA acyltransferase 1 (LOA1, Q06508); Lipase 5 (TGL5, Q12043); CDP-diacylglycerol--glycerol-3-phosphate 3-phosphatidyltransferase (PGS1, P25578); Phosphatidate cytidylyltransferase, mitochondrial (TAM41, P53230); Phosphatidylglycerophosphatase GEP4, mitochondrial (GEP4, P38812); Protein UPS1, mitochondrial (UPS1, Q05776); Mitochondrial distribution and morphology protein 34 (MDM34, P53083); Phosphatidate cytidylyltransferase (CDS1, P38221); Mitochondrial distribution and morphology protein 35 (MDM35, O60200); Maintenance of mitochondrial morphology protein 1 (MMM1, P41800); Mitochondrial distribution and morphology protein 10 (MDM10, P18409); Mitochondrial distribution and morphology protein 12 (MDM12, Q92328); Cardiolipin synthase (CMP-forming) (CRD1, Q07560); lipase Cldp1 (CENPK1137D_3078, N1P9W4); transacylase Taz1p (CENPK1137D_1833, N1NWI7)

Metabolites:
(2E)-Hexadecenoyl-CoA; 1-MLCL(0:0/14:0/16:0/20:0); 1-palmitoylglycerol 3-phosphate; 2-MLCL(14:0/16:0/20:0/0:0); CDP-DG(14:0/16:0); CDP-DG(20:0/20:1(13Z)); CL(14:0/16:0/20:0/20:1(13Z)); Coenzyme A; Cytidine monophosphate; Cytidine triphosphate; Glycerol 3-phosphate; Glycerone phosphate; Hydrogen Ion; NADP; NADPH; PA(14:0/16:0); PG(14:0/16:0); PGP(14:0/16:0); Palmityl-CoA; Phosphate; Pyrophosphate; Water